Phospholipid Biosynthesis CL(10:0/18:1(9Z)/10:0/18:1(9Z)) (SMP0560471)

Organism: Helicobacter winghamensis ATCC BAA-430
Category: Metabolite Pathway / Metabolic
Propagated by homology from SMP0001771

Summary:
Phospholipids are membrane components in E. coli. The major phospholipids of E. coli are phosphatidylethanolamine, phosphatidylglycerol, and cardiolipin. All phospholipids contain sn-glycerol-3-phosphate esterified with fatty acids at the sn-1 and sn-2 positions. The reaction starts from a glycerone phosphate (dihydroxyacetone phosphate) produced in glycolysis. The glycerone phosphate is transformed into an sn-glycerol 3-phosphate (glycerol 3 phosphate) by NADPH-driven glycerol-3-phosphate dehydrogenase. sn-Glycerol 3-phosphate is transformed to a 1-acyl-sn-glycerol 3-phosphate (lysophosphatidic acid). This can be achieved by an sn-glycerol-3-phosphate acyltransferase that interacts either with a long-chain acyl-CoA or with an acyl-[acp]. The 1-acyl-sn-glycerol 3-phosphate is transformed into a 1,2-diacyl-sn-glycerol 3-phosphate (phosphatidic acid) through a 1-acylglycerol-3-phosphate O-acyltransferase. This compound is then converted into a CPD-diacylglycerol through a CTP phosphatidate cytididyltransferase. CPD-diacylglycerol can be transformed either into an L-1-phosphatidylserine or an L-1-phosphatidylglycerol-phosphate through a phosphatidylserine synthase or a phosphatidylglycerophosphate synthase, respectively. The L-1-phosphatidylserine transforms into L-1-phosphatidylethanolamine through a phosphatidylserine decarboxylase. On the other hand, L-1-phosphatidylglycerol-phosphate gets transformed into an L-1-phosphatidyl-glycerol through a phosphatidylglycerophosphatase. These 2 products combine to produce a cardiolipin and an ethanolamine. The L-1 phosphatidyl-glycerol can also interact with cardiolipin synthase resulting in a glycerol and a cardiolipin.